One subsystem of GCF_009874055.1 (pascalaldo/bigg_models_data), a genome-scale metabolic model of an organism or community that the file does not name: 5 reactions and 5 genes.
The model file names no subsystems; reactions are grouped by the subsystem or pathway that their identifiers have in BiGG, VMH, KEGG or MetaCyc, so a group may be only a fragment of its pathway.

reaction | equation | compartment | EC | gene rule | PMID
Galactose-6-phosphate isomerase | D-Galactose 6-phosphate <=> D-Tagatose 6-phosphate | cytosol | - | CLOINNGCF_009874055_15785 | -
CT6PT | CTP + D-Tagatose 6-phosphate => CDP + H+ + D-Tagatose 1,6-biphosphate | cytosol | - | CLOINNGCF_009874055_08070 | -
IT6PT | ITP + D-Tagatose 6-phosphate => H+ + IDP + D-Tagatose 1,6-biphosphate | cytosol | - | CLOINNGCF_009874055_14555 | -
UT6PT | D-Tagatose 6-phosphate + UTP => H+ + D-Tagatose 1,6-biphosphate + UDP | cytosol | - | CLOINNGCF_009874055_08070 | -
Aldose 1-epimerase (galactose) | Beta D-Galactose => D-Galactose | cytosol | 5.1.3.3 | CLOINNGCF_009874055_06105 or CLOINNGCF_009874055_10655 | -

Subsystem: Galactose metabolism